# Cardiolipin Biosynthesis CL(10:0/14:1(9Z)/14:1(9Z)/30:0) (PW004537)

Organism: Saccharomyces cerevisiae S288C
Source: YMDB

## Proteins
Probable 1-acyl-sn-glycerol-3-phosphate acyltransferase (SLC1, YDL052C, P33333); Glycerol-3-phosphate O-acyltransferase 1 (GPT1, YBL011W, P32784); Glycerol-3-phosphate O-acyltransferase 2 (GPT2, YKR067W, P36148); Lysophospholipid acyltransferase (ALE1, YOR175C, Q08548); CDP-diacylglycerol--glycerol-3-phosphate 3-phosphatidyltransferase (PGS1, YCL004W, P25578); Phosphatidate cytidylyltransferase (CDS1, YBR029C, P38221); Cardiolipin synthase (CRD1, YDL142C, Q07560); Lipase 5 (TGL5, YOR081C, Q12043); Lipase 4 (TGL4, YKR089C, P36165); Phosphatidylglycerophosphatase GEP4, mitochondrial (GEP4, YHR100C, P38812); Taz1p (N1NWI7); Cld1p (N1P9W4); Mitochondrial distribution and morphology protein 35 (MDM35, YKL053C-A, O60200); Mitochondrial distribution and morphology protein 10 (MDM10, YAL010C, P18409); Maintenance of mitochondrial morphology protein 1 (MMM1, YLL006W, P41800); Mitochondrial distribution and morphology protein 34 (MDM34, YGL219C, P53083); Phosphatidate cytidylyltransferase, mitochondrial (TAM41, YGR046W, P53230); Protein UPS1, mitochondrial (UPS1, YLR193C, Q05776); Lysophosphatidic acid:oleoyl-CoA acyltransferase 1 (LOA1, YPR139C, Q06508); Mitochondrial distribution and morphology protein 12 (MDM12, YOL009C, Q92328)

## Metabolites
Coenzyme A; Glycerol 3-phosphate; Pyrophosphate; LPA(16:0/0:0); Cytidine triphosphate; Palmityl-CoA; Dihydroxyacetone phosphate; Cytidine monophosphate; NADPH; NADP; hexadec-2-enoyl-CoA; palmitoyl-CoA; hydron; water; phosphate; PA(16:0/16:1(9Z)); CL(10:0/14:1(9Z)/14:1(9Z)/30:0); 1-MLCL(0:0/16:0/16:0/16:0); 2-MLCL(16:0/16:0/16:0/0:0); CDP-DG(10:0/14:1(9Z)); CDP-DG(14:1(9Z)/30:0); PA(10:0/14:1(9Z)); PGP(16:0/16:0); PG(16:0/16:0); Glycerone phosphate

## Reactions of these enzymes among the pathway's metabolites
1. PA(10:0/14:1(9Z)) + Hydrogen Ion + Cytidine triphosphate => Pyrophosphate + CDP-DG(10:0/14:1(9Z)); enzyme: Phosphatidate cytidylyltransferase (CDS1), Phosphatidate cytidylyltransferase, mitochondrial (TAM41)
2. CDP-DG(10:0/14:1(9Z)) + Glycerol 3-phosphate => PGP(16:0/16:0) + Hydrogen Ion + Cytidine monophosphate; enzyme: CDP-diacylglycerol--glycerol-3-phosphate 3-phosphatidyltransferase (PGS1)
3. PGP(16:0/16:0) + water => phosphate + PG(16:0/16:0); enzyme: Phosphatidylglycerophosphatase GEP4, mitochondrial (GEP4)
4. PG(16:0/16:0) + CDP-DG(14:1(9Z)/30:0) => Cytidine monophosphate + Hydrogen Ion + CL(10:0/14:1(9Z)/14:1(9Z)/30:0); enzyme: Cardiolipin synthase (CRD1)
5. CL(10:0/14:1(9Z)/14:1(9Z)/30:0) => 1-MLCL(0:0/16:0/16:0/16:0); enzyme: Cld1p (N1P9W4)
6. 2-MLCL(16:0/16:0/16:0/0:0) => CL(10:0/14:1(9Z)/14:1(9Z)/30:0); enzyme: Taz1p (N1NWI7)